Glutathione metabolism in Chlamydomonas reinhardtii
Subsystem of Chang2011_MetabolicNetworkReconstruction_ChlamydomonasReinhardtii (WiFuchs/cvmax), a genome-scale metabolic model of Chlamydomonas reinhardtii. It holds 7 reactions and 5 genes.

- ATP + L-Cysteine + L-Glutamate → ADP + gamma-L-Glutamyl-L-cysteine + H+ + Phosphate in the chloroplast. glutamate---cysteine ligase (EC 6.3.2.2), encoded by CRv4_Au5.s2.g8347.t1.
- ATP + gamma-L-Glutamyl-L-cysteine + Glycine → ADP + Reduced glutathione + 2 H+ + Phosphate in the chloroplast. glutathione synthase (EC 6.3.2.3), encoded by CRv4_Au5.s17.g7221.t1.
- AMP + Oxidized glutathione + H+ + HSO3- ⇌ Adenosine 5'-phosphosulfate + 2 Reduced glutathione in the chloroplast. AMP,sulfite:glutathione-disulfide oxidoreductase (adenosine-5'-phosphosulfate-forming), chloroplast (EC 1.8.4.9), encoded by CRv4_Au5.s12.g3413.t1.
- Oxidized glutathione + Protein dithiol ⇌ 2 Reduced glutathione + Protein disulfide in the chloroplast. glutathione:protein-disulfide oxidoreductase (EC 1.8.4.2), encoded by CRv4_Au5.s6.g12841.t1.
- AMP + Oxidized glutathione + H+ + HSO3- ⇌ Adenosine 5'-phosphosulfate + 2 Reduced glutathione in the mitochondria. AMP,sulfite:glutathione-disulfide oxidoreductase (adenosine-5'-phosphosulfate-forming), mitochondria (EC 1.8.4.9), encoded by CRv4_Au5.s12.g3413.t1.
- AMP + Oxidized glutathione + H+ + HSO3- ⇌ Adenosine 5'-phosphosulfate + 2 Reduced glutathione in the cytosol. AMP,sulfite:glutathione-disulfide oxidoreductase (adenosine-5'-phosphosulfate-forming), cytosol (EC 1.8.4.9), encoded by CRv4_Au5.s12.g3413.t1.
- 2 Reduced glutathione + Hydrogen peroxide → Oxidized glutathione + 2 H2O in the cytosol. glutathione:hydrogen-peroxide oxidoreductase, encoded by CRv4_Au5.s3.g11094.t1.

Genes: CRv4_Au5.s2.g8347.t1, CRv4_Au5.s17.g7221.t1, CRv4_Au5.s12.g3413.t1, CRv4_Au5.s3.g11094.t1, CRv4_Au5.s6.g12841.t1